Path2Models BMID000000142539: Novobiocin biosynthesis
Organism: Wolbachia endosymbiont of Onchocerca ochengi
1 reaction and 1 gene.
The model assigns no subsystems; reactions are grouped by the KEGG pathway of their KEGG reaction, so a group may be only a fragment of its pathway. Arrows are two-way because the pipeline did not curate directions.

1. L-tyrosine:2-oxoglutarate aminotransferase, EC 2.6.1.1, 2.6.1.5, 2.6.1.57, 2.6.1.9
   2-oxoglutarate + L-tyrosine zwitterion ⇌ 3-(4-hydroxyphenyl)pyruvate + L-glutamate  (intracellular)
   Genes: wOo_04400